bin94.mdl (vicru93/Community-scale-metabolic-modelling-in-AD): Transport, extracellular
Organism: an organism or community that the file does not name
6 reactions and 4 genes.
The model file names no subsystems; reactions are grouped by the subsystem or pathway that their identifiers have in BiGG, VMH, KEGG or MetaCyc, so a group may be only a fragment of its pathway.

- H+ [cytosol] + Na+ [extracellular space] <=> H+ [extracellular space] + Na+ [cytosol]. Proton sodium antiport, encoded by (bin94.fa_assembly.RAST.CDS.574_mRNA and bin94.fa_assembly.RAST.CDS.574) or (bin94.fa_assembly.RAST.CDS.1491 and bin94.fa_assembly.RAST.CDS.1491_mRNA). MetaNetX MNXR101803.
- NH3 [extracellular space] <=> NH3 [cytosol]. Ammonia transport via diffusion, no gene assigned. Rhea 28749; MetaNetX MNXR101950.
- Acetate [extracellular space] + H+ [extracellular space] <=> Acetate [cytosol] + H+ [cytosol]. acetate reversible transport via proton symport (EC 2.A.1.13.-), no gene assigned. MetaNetX MNXR95429.
- Acetaldehyde [cytosol] <=> Acetaldehyde [extracellular space]. acetaldehyde transport via diffusion (extracellular to periplasm), no gene assigned. MetaNetX MNXR95212.
- Ca2+ [extracellular space] + H+ [cytosol] => Ca2+ [cytosol] + H+ [extracellular space]. calcium transport in/out via proton antiporter (EC 2.A.19.-.-), no gene assigned. MetaNetX MNXR96437.
- NADP [extracellular space] => NADP [cytosol]. NADP transporter, no gene assigned. MetaNetX MNXR101896.

Genes: bin94.fa_assembly.RAST.CDS.574_mRNA, bin94.fa_assembly.RAST.CDS.574, bin94.fa_assembly.RAST.CDS.1491, bin94.fa_assembly.RAST.CDS.1491_mRNA